Cardiolipin Biosynthesis CL(i-13:0/14:0/14:0/22:0) (PW316070)

Organism: Mus musculus
Category: Metabolic
Propagated by homology from PW233016

Description
Cardiolipin (CL) is an important component of the inner mitochondrial membrane where it constitutes about 20% of the total lipid composition. It is essential for the optimal function of numerous enzymes that are involved in mitochondrial energy metabolism (Wikipedia). Cardiolipin biosynthesis occurs mainly in the mitochondria, but there also exists an alternative synthesis route for CDP-diacylglycerol that takes place in the endoplasmic reticulum. This second route may supplement this pathway. All membrane-localized enzymes are coloured dark green in the image. First, dihydroxyacetone phosphate (or glycerone phosphate) from glycolysis is used by the cytosolic enzyme glycerol-3-phosphate dehydrogenase [NAD(+)] to synthesize sn-glycerol 3-phosphate. Second, the mitochondrial outer membrane enzyme glycerol-3-phosphate acyltransferase esterifies an acyl-group to the sn-1 position of sn-glycerol 3-phosphate to form 1-acyl-sn-glycerol 3-phosphate (lysophosphatidic acid or LPA). Third, the enzyme 1-acyl-sn-glycerol-3-phosphate acyltransferase converts LPA into phosphatidic acid (PA or 1,2-diacyl-sn-glycerol 3-phosphate) by esterifying an acyl-group to the sn-2 position of the glycerol backbone. PA is then transferred to the inner mitochondrial membrane to continue cardiolipin synthesis. Fourth, magnesium-dependent phosphatidate cytidylyltransferase catalyzes the conversion of PA into CDP-diacylglycerol. Fifth, CDP-diacylglycerol--glycerol-3-phosphate 3-phosphatidyltransferase synthesizes phosphatidylglycerophosphate (PGP). Sixth, phosphatidylglycerophosphatase and protein-tyrosine phosphatase dephosphorylates PGP to form phosphatidylglycerol (PG). Last, cardiolipin synthase catalyzes the synthesis of cardiolipin by transferring a phosphatidyl group from a second CDP-diacylglycerol to PG. It requires a divalent metal cation cofactor.

Reactions among these elements
1. Dihydroxyacetone phosphate + NADH => Glycerol 3-phosphate + NAD; catalysed by Glycerol-3-phosphate dehydrogenase [NAD(+)], cytoplasmic (Gpd1)
2. Isotridecanoyl-CoA + Glycerol 3-phosphate => Coenzyme A + LysoPA(i-13:0/0:0); catalysed by Glycerol-3-phosphate acyltransferase

Proteins
Glycerol-3-phosphate dehydrogenase [NAD(+)], cytoplasmic (Gpd1, P13707); Glycerol-3-phosphate dehydrogenase [NAD(+)], cytoplasmic (Gpd1, Q5DTS5); 1-Acyl-sn-glycerol-3-phosphate acyltransferase epsilon (Agpat5, Q9D1E8); 1-acyl-sn-glycerol-3-phosphate acyltransferase epsilon (Agpat5, Q8CGN6); Phosphatidate cytidylyltransferase 2 (Cds2, Q99L43); Phosphatidate cytidylyltransferase 2 (Cds2, Q6NSU1); CDP-diacylglycerol--glycerol-3-phosphate 3-phosphatidyltransferase, mitochondrial (Pgs1, Q8BHF7); CDP-diacylglycerol--glycerol-3-phosphate 3-phosphatidyltransferase, mitochondrial (Pgs1, Q8R4R7); Phosphatidylglycerophosphatase and protein-tyrosine phosphatase 1 (Ptpmt1, Q66GT5); Phosphatidylglycerophosphatase and protein-tyrosine phosphatase 1 (Ptpmt1, Q9D622); Glycerol-3-phosphate acyltransferase; Cardiolipin synthase

Genes in the diagram
Gpam, Crls1

Metabolites
CDP-DG(14:0/22:0); Coenzyme A; Cytidine monophosphate; Cytidine triphosphate; Dihydroxyacetone phosphate; Glycerol 3-phosphate; Hydrogen Ion; Isotridecanoyl-CoA; LysoPA(i-13:0/0:0); NAD; NADH; PG(16:0/16:0); Phosphate; Pyrophosphate; Tetradecanoyl-CoA ; Water